# Thiamine metabolism - Haloferax volcanii DS2
KEGG pathway hvo00730
Organism: Haloferax volcanii DS2 (Prokaryotes > Archaea > Methanobacteriota > Haloferax)
Projected from a reference pathway through KEGG orthologs, so not all of it need apply to this organism.
Class: Metabolism > Metabolism of cofactors and vitamins

[Thiamine biosynthesis, archaea, AIR (+ NAD+) => TMP/TPP (module M00896, complete in this genome)]
(1) Glycine + NAD+ => ADP-5-ethyl-4-methylthiazole-2-carboxylate. NAD+ + Glycine + Hydrogen sulfide <=> Nicotinamide + ADP-5-ethyl-4-methylthiazole-2-carboxylate + 3 H2O (R12026, EC 2.4.2.59). Catalysed by sulfide-dependent adenosine diphosphate thiazole synthase: thi4 (HVO_0665).
(2) ADP-5-ethyl-4-methylthiazole-2-carboxylate => 2-(2-Carboxy-4-methylthiazol-5-yl)ethyl phosphate. Reaction R10711. No gene is listed for this step.
(3) New starting compound: Aminoimidazole ribotide => 4-Amino-2-methyl-5-(phosphooxymethyl)pyrimidine. Aminoimidazole ribotide + S-Adenosyl-L-methionine <=> 4-Amino-2-methyl-5-(phosphooxymethyl)pyrimidine + 5'-Deoxyadenosine + L-Methionine + Formate + CO (R03472, EC 4.1.99.17). Catalysed by phosphomethylpyrimidine synthase: thiC (HVO_2154).
(4) 4-Amino-2-methyl-5-(phosphooxymethyl)pyrimidine => 4-Amino-5-hydroxymethyl-2-methylpyrimidine diphosphate. ATP + 4-Amino-2-methyl-5-(phosphooxymethyl)pyrimidine <=> ADP + 4-Amino-5-hydroxymethyl-2-methylpyrimidine diphosphate (R04509, EC 2.7.4.7). Catalysed by hydroxymethylpyrimidine/phosphomethylpyrimidine kinase: thiD (HVO_2666).
(5) 4-Amino-5-hydroxymethyl-2-methylpyrimidine diphosphate + 2-(2-Carboxy-4-methylthiazol-5-yl)ethyl phosphate => Thiamin monophosphate. 4-Amino-5-hydroxymethyl-2-methylpyrimidine diphosphate + 2-(2-Carboxy-4-methylthiazol-5-yl)ethyl phosphate <=> Thiamin monophosphate + Diphosphate + CO2 (R10712, EC 2.5.1.3). Catalysed by thiamine-phosphate pyrophosphorylase: thiE (HVO_2668).
(6) Thiamin monophosphate => Thiamin diphosphate. ATP + Thiamin monophosphate <=> ADP + Thiamin diphosphate (R00617, EC 2.7.4.16). Catalysed by thiamine-monophosphate kinase: thiL (HVO_1861).

[Thiamine salvage pathway, HMP/HET => TMP (module M00899, complete in this genome)]
(1) 5-(2-Hydroxyethyl)-4-methylthiazole => 4-Methyl-5-(2-phosphooxyethyl)thiazole. ATP + 5-(2-Hydroxyethyl)-4-methylthiazole <=> ADP + 4-Methyl-5-(2-phosphooxyethyl)thiazole (R04448, EC 2.7.1.50). Catalysed by hydroxyethylthiazole kinase: thiM (HVO_2667).
(2) New starting compound: 4-Amino-5-hydroxymethyl-2-methylpyrimidine => 4-Amino-2-methyl-5-(phosphooxymethyl)pyrimidine. ATP + 4-Amino-5-hydroxymethyl-2-methylpyrimidine <=> ADP + 4-Amino-2-methyl-5-(phosphooxymethyl)pyrimidine (R03471, EC 2.7.1.49). Catalysed by hydroxymethylpyrimidine/phosphomethylpyrimidine kinase: thiD.
(3) 4-Amino-2-methyl-5-(phosphooxymethyl)pyrimidine => 4-Amino-5-hydroxymethyl-2-methylpyrimidine diphosphate. Reaction R04509 (thiD), as in step 4 of module M00896.
(4) 4-Amino-5-hydroxymethyl-2-methylpyrimidine diphosphate + 4-Methyl-5-(2-phosphooxyethyl)thiazole => Thiamin monophosphate. 4-Amino-5-hydroxymethyl-2-methylpyrimidine diphosphate + 4-Methyl-5-(2-phosphooxyethyl)thiazole <=> Diphosphate + Thiamin monophosphate (R03223, EC 2.5.1.3). Catalysed by thiamine-phosphate pyrophosphorylase: thiE.

[Further reactions]
- Adenylyl-[sulfur-carrier protein] => Thiocarboxy-[sulfur-carrier protein]. [Enzyme]-S-sulfanylcysteine + Adenylyl-[sulfur-carrier protein] + Reduced acceptor <=> AMP + Thiocarboxy-[sulfur-carrier protein] + [Enzyme]-cysteine + Acceptor (R07461, EC 2.8.1.4). Catalysed by tRNA uracil 4-sulfurtransferase: thiI (HVO_1651).
- Thiamin diphosphate => Thiamin triphosphate. Thiamin diphosphate + ADP <=> Thiamin triphosphate + AMP (R11319, EC 2.7.4.3). Catalysed by adenylate kinase: adk1 (HVO_2496).
- Thiamine => 4-Amino-5-hydroxymethyl-2-methylpyrimidine + 5-(2-Hydroxyethyl)-4-methylthiazole. Thiamine + H2O <=> 4-Amino-5-hydroxymethyl-2-methylpyrimidine + 5-(2-Hydroxyethyl)-4-methylthiazole + H+ (R02133, EC 3.5.99.2). Catalysed by thiaminase (transcriptional activator TenA): tenA1 (HVO_B0380), tenA2 (HVO_B0381).
- 4-Amino-5-aminomethyl-2-methylpyrimidine => 4-Amino-5-hydroxymethyl-2-methylpyrimidine. 4-Amino-5-aminomethyl-2-methylpyrimidine + H2O <=> 4-Amino-5-hydroxymethyl-2-methylpyrimidine + Ammonia (R09993, EC 3.5.99.2). Catalysed by thiaminase (transcriptional activator TenA): tenA1, tenA2.

[Modules complete in this genome]
- Thiamine biosynthesis, archaea, AIR (+ NAD+) => TMP/TPP (M00896)
- Thiamine salvage pathway, HMP/HET => TMP (M00899)
